Glycolysis / Gluconeogenesis in Bacteroides rodentium
Subsystem of . (ModelSEED/MicrobiomeNotebooks), a genome-scale metabolic model of Bacteroides rodentium. It holds 16 reactions and 26 genes.
The model file names no subsystems; reactions are grouped by the subsystem or pathway that their identifiers have in BiGG, VMH, KEGG or MetaCyc, so a group may be only a fragment of its pathway.

reaction | equation | compartment | EC | gene rule | PMID
ATP:oxaloacetate carboxy-lyase (transphosphorylating;phosphoenolpyruvate-forming) | ATP + Oxaloacetate -> ADP + CO2 + Phosphoenolpyruvate | cytosol | 4.1.1.49 | JCDIFE_03220 | -
ATP:pyruvate 2-O-phosphotransferase | ADP + Phosphoenolpyruvate + H+ -> ATP + Pyruvate | cytosol | 2.7.1.40 | JCDIFE_03305 | -
pyruvate:thiamin diphosphate acetaldehydetransferase (decarboxylating) | Pyruvate + TPP + H+ -> CO2 + 2-Hydroxyethyl-ThPP | cytosol | 1.2.4.1, 2.2.1.6, 4.1.1.1 | JCDIFE_10020 or JCDIFE_10015 | -
pyruvate:ferredoxin 2-oxidoreductase (CoA-acetylating) | CoA + Pyruvate + 2 Oxidizedferredoxin -> CO2 + Acetyl-CoA + H+ + 2 Reducedferredoxin | cytosol | 1.2.7.-, 1.2.7.1 | JCDIFE_03205 or JCDIFE_18175 or JCDIFE_03210 or JCDIFE_18170 or JCDIFE_03205 or JCDIFE_18160 | -
Acetate:CoA ligase (ADP-forming) | ADP + Phosphate + Acetyl-CoA -> ATP + CoA + Acetate | cytosol | 6.2.1.13 | JCDIFE_03335 | -
Acetate:CoA ligase (AMP-forming) | ATP + CoA + Acetate -> PPi + AMP + Acetyl-CoA + H+ | cytosol | 6.2.1.1 | JCDIFE_01790 | -
2-phospho-D-glycerate hydro-lyase (phosphoenolpyruvate-forming) | 2-Phospho-D-glycerate <-> H2O + Phosphoenolpyruvate | cytosol | 4.2.1.11 | JCDIFE_19200 | -
D-Glyceraldehyde-3-phosphate:NAD+ oxidoreductase(phosphorylating) | NAD + Phosphate + Glyceraldehyde3-phosphate <-> NADH + H+ + 1,3-Bisphospho-D-glycerate | cytosol | 1.2.1.12, 1.2.1.59 | JCDIFE_09665 | -
ATP:3-phospho-D-glycerate 1-phosphotransferase | ATP + 3-Phosphoglycerate <-> ADP + 1,3-Bisphospho-D-glycerate | cytosol | 2.7.2.3 | JCDIFE_20120 | -
D-glyceraldehyde-3-phosphate aldose-ketose-isomerase | Glyceraldehyde3-phosphate <-> Glycerone-phosphate | cytosol | 5.3.1.1 | JCDIFE_00640 | -
2-Phospho-D-glycerate 2,3-phosphomutase | 2-Phospho-D-glycerate <-> 3-Phosphoglycerate | cytosol | 5.4.2.1, 5.4.2.11, 5.4.2.12 | JCDIFE_16595 or JCDIFE_16595 or JCDIFE_02810 | -
Ethanol:NAD+ oxidoreductase | NAD + Ethanol <-> NADH + H+ + Acetaldehyde | cytosol | 1.1.1.1, 1.1.1.71 | JCDIFE_11335 | -
alpha-D-Glucose 1-phosphate 1,6-phosphomutase | Glucose-1-phosphate <-> D-glucose-6-phosphate | cytosol | 5.4.2.2, 5.4.2.5 | JCDIFE_16885 | -
D-glucose 1-epimerase | D-Glucose <-> beta-D-Glucose | cytosol | 5.1.3.3 | JCDIFE_04795 or JCDIFE_04840 or JCDIFE_07400 or JCDIFE_14365 or JCDIFE_18040 or JCDIFE_18100 | -
ATP:alpha-D-glucose 6-phosphotransferase | ATP + ALPHA-D-GLUCOSE <-> ADP + H+ + 6-O-phosphonato-alpha-D-glucopyranose | cytosol | 2.7.1.1, 2.7.1.2 | JCDIFE_08020 | -
phosphoglucose mutase | Glucose-1-phosphate <-> 6-O-phosphonato-alpha-D-glucopyranose | cytosol | 5.4.2.2 | JCDIFE_16885 | -